PC9.15_draft (dr-richard-barker/Myco_tissue_RNAseq): Reactions with no subsystem (part 3 of 5)
Organism: an organism or community that the file does not name
829 reactions and 724 genes.

335. 3-oxoacyl-[acyl-carrier-protein] reductase (n-C16:1) (rxn07991), EC 1.1.1.100
   3-oxo-cis-palm-9-eoyl-[acyl-carrier protein] + NADPH + H+ -> (R)-3-hydroxy-cis-palm-9-eoyl-[acyl-carrier protein] + NADP  (cytosol)
   Genes: KAJ8691843.1 or KAJ8699194.1 or KAJ8699195.1 or KAJ8699196.1 or KAJ8699197.1 or KAJ8702453.1 or KAJ8703359.1

336. 3-oxoacyl-[acyl-carrier-protein] reductase (n-C18:0) (rxn07992), EC 1.1.1.100
   3-Oxooctadecanoyl-[acyl-carrier protein] + NADPH + H+ -> R-3-Hydroxyoctadecanoyl-acyl-carrierprotein- + NADP  (cytosol)
   Genes: KAJ8691843.1 or KAJ8699194.1 or KAJ8699195.1 or KAJ8699196.1 or KAJ8699197.1 or KAJ8702453.1 or KAJ8703359.1

337. 3-oxoacyl-[acyl-carrier-protein] reductase (n-C18:1) (rxn07993), EC 1.1.1.100
   3-oxo-cis-vacc-11-enoyl-[acyl-carrier protein] + NADPH + H+ -> (R)-3-hydroxy-cis-vacc-11-enoyl-[acyl-carrier protein] + NADP  (cytosol)
   Genes: KAJ8691843.1 or KAJ8699194.1 or KAJ8699195.1 or KAJ8699196.1 or KAJ8699197.1 or KAJ8702453.1 or KAJ8703359.1

338. 3-oxoacyl-[acyl-carrier-protein] reductase (n-C4:0) (rxn07994), EC 1.1.1.100
   NADPH + Acetoacetyl-ACP -> NADP + (R)-3-Hydroxyacyl-[acyl-carrier protein]  (cytosol)
   Genes: KAJ8691843.1 or KAJ8699194.1 or KAJ8699195.1 or KAJ8699196.1 or KAJ8699197.1 or KAJ8702453.1 or KAJ8703359.1

339. 1-tetradecanoyl-sn-glycerol 3-phosphate O-acyltransferase (n-C12:0) (rxn08083), EC 2.3.1.51
   Dodecanoyl-ACP + 1-dodecanoyl-sn-glycerol 3-phosphate + H+ -> ACP + 1,2-didodecanoyl-sn-glycerol 3-phosphate  (cytosol)
   Genes: KAJ8697769.1

340. CDP-diacylglycerol synthetase (n-C12:0) (rxn08306), EC 2.7.7.41
   CTP + 1,2-didodecanoyl-sn-glycerol 3-phosphate -> CDP-1,2-didodecanoylglycerol + PPi + H+  (cytosol)
   Genes: KAJ8696838.1

341. Phosphatidylserine syntase (n-C12:0) (rxn09205), EC 2.7.8.8
   L-Serine + CDP-1,2-didodecanoylglycerol -> phosphatidylserine didodecanoyl + CMP + 2 H+  (cytosol)
   Genes: KAJ8700243.1

342. Phosphatidate phosphatase (n-C12:0) (rxn09062), EC 3.1.3.4
   H2O + 1,2-didodecanoyl-sn-glycerol 3-phosphate -> 1,2-Diacyl-sn-glycerol didodecanoyl + Phosphate + H+  (cytosol)
   Genes: KAJ8695069.1 or KAJ8699640.1

343. 1-tetradecanoyl-sn-glycerol 3-phosphate O-acyltransferase (n-C14:0) (rxn08084), EC 2.3.1.51
   Myristoyl-ACP + 1-tetradecanoyl-sn-glycerol 3-phosphate + H+ -> 1,2-ditetradecanoyl-sn-glycerol 3-phosphate + ACP  (cytosol)
   Genes: KAJ8697769.1

344. CDP-diacylglycerol synthetase (n-C14:0) (rxn08307), EC 2.7.7.41
   CTP + 1,2-ditetradecanoyl-sn-glycerol 3-phosphate -> CDP-1,2-ditetradecanoylglycerol + PPi + H+  (cytosol)
   Genes: KAJ8696838.1

345. Phosphatidylserine syntase (n-C14:0) (rxn09206), EC 2.7.8.8
   L-Serine + CDP-1,2-ditetradecanoylglycerol -> phosphatidylserine ditetradecanoyl + CMP + 2 H+  (cytosol)
   Genes: KAJ8700243.1

346. Phosphatidate phosphatase (n-C14:0) (rxn09063), EC 3.1.3.4
   H2O + 1,2-ditetradecanoyl-sn-glycerol 3-phosphate -> 1,2-Diacyl-sn-glycerol ditetradecanoyl + Phosphate + H+  (cytosol)
   Genes: KAJ8695069.1 or KAJ8699640.1

347. 1-tetradec-7-enoyl-sn-glycerol 3-phosphate O-acyltransferase (n-C14:1) (rxn08085), EC 2.3.1.51
   Tetradecenoyl-ACP + 1-tetradec-7-enoyl-sn-glycerol 3-phosphate + H+ -> 1,2-ditetradec-7-enoyl-sn-glycerol 3-phosphate + ACP  (cytosol)
   Genes: KAJ8697769.1

348. CDP-diacylglycerol synthetase (n-C14:1) (rxn08308), EC 2.7.7.41
   CTP + 1,2-ditetradec-7-enoyl-sn-glycerol 3-phosphate -> CDP-1,2-ditetradec-7-enoylglycerol + PPi + H+  (cytosol)
   Genes: KAJ8696838.1

349. Phosphatidylserine syntase (n-C14:1) (rxn09207), EC 2.7.8.8
   L-Serine + CDP-1,2-ditetradec-7-enoylglycerol -> phosphatidylserine ditetradec-7-enoyl + CMP + 2 H+  (cytosol)
   Genes: KAJ8700243.1

350. Phosphatidate phosphatase (n-C14:1) (rxn09064), EC 3.1.3.4
   H2O + 1,2-ditetradec-7-enoyl-sn-glycerol 3-phosphate -> 1,2-Diacyl-sn-glycerol ditetradec-7-enoyl + Phosphate + H+  (cytosol)
   Genes: KAJ8695069.1 or KAJ8699640.1

351. 1-hexadecanoyl-sn-glycerol 3-phosphate O-acyltransferase (n-C16:0) (rxn08086), EC 2.3.1.51
   Palmitoyl-ACP + 1-hexadecanoyl-sn-glycerol 3-phosphate + H+ -> 1,2-dihexadecanoyl-sn-glycerol 3-phosphate + ACP  (cytosol)
   Genes: KAJ8697769.1

352. CDP-diacylglycerol synthetase (n-C16:0) (rxn08309), EC 2.7.7.41
   CTP + 1,2-dihexadecanoyl-sn-glycerol 3-phosphate -> CDP-1,2-dihexadecanoylglycerol + PPi + H+  (cytosol)
   Genes: KAJ8696838.1

353. Phosphatidylserine syntase (n-C16:0) (rxn09208), EC 2.7.8.8
   L-Serine + CDP-1,2-dihexadecanoylglycerol -> phosphatidylserine dihexadecanoyl + CMP + 2 H+  (cytosol)
   Genes: KAJ8700243.1

354. Phosphatidate phosphatase (n-C16:0) (rxn09065), EC 3.1.3.4
   H2O + 1,2-dihexadecanoyl-sn-glycerol 3-phosphate -> 1,2-Diacyl-sn-glycerol dihexadecanoyl + Phosphate + H+  (cytosol)
   Genes: KAJ8695069.1 or KAJ8699640.1

355. 1-hexadec-7-enoyl-sn-glycerol 3-phosphate O-acyltransferase (n-C16:1) (rxn08087), EC 2.3.1.51
   Hexadecenoyl-ACP + 1-hexadec-9-enoyl-sn-glycerol 3-phosphate + H+ -> 1,2-dihexadec-9-enoyl-sn-glycerol 3-phosphate + ACP  (cytosol)
   Genes: KAJ8697769.1

356. CDP-diacylglycerol synthetase (n-C16:1) (rxn08310), EC 2.7.7.41
   CTP + 1,2-dihexadec-9-enoyl-sn-glycerol 3-phosphate -> CDP-1,2-dihexadec-9-enoylglycerol + PPi + H+  (cytosol)
   Genes: KAJ8696838.1

357. Phosphatidylserine syntase (n-C16:1) (rxn09209), EC 2.7.8.8
   L-Serine + CDP-1,2-dihexadec-9-enoylglycerol -> phosphatidylserine dihexadec-9-enoyl + CMP + 2 H+  (cytosol)
   Genes: KAJ8700243.1

358. Phosphatidate phosphatase (n-C16:1) (rxn09066), EC 3.1.3.4
   H2O + 1,2-dihexadec-9-enoyl-sn-glycerol 3-phosphate -> 1,2-Diacyl-sn-glycerol dihexadec-9-enoyl + Phosphate + H+  (cytosol)
   Genes: KAJ8695069.1 or KAJ8699640.1

359. 1-octadecanoyl-sn-glycerol 3-phosphate O-acyltransferase (n-C18:0) (rxn08088), EC 2.3.1.51
   Octadecanoyl-ACP + 1-octadecanoyl-sn-glycerol 3-phosphate + 2 H+ -> 1,2-dioctadecanoyl-sn-glycerol 3-phosphate + ACP  (cytosol)
   Genes: KAJ8697769.1

360. 1-octadec-7-enoyl-sn-glycerol 3-phosphate O-acyltransferase (n-C18:1) (rxn08089), EC 2.3.1.51
   Octadecenoyl-ACP + 1-octadec-11-enoyl-sn-glycerol 3-phosphate + H+ -> 1,2-dioctadec-11-enoyl-sn-glycerol 3-phosphate + ACP  (cytosol)
   Genes: KAJ8697769.1

361. CDP-diacylglycerol synthetase (n-C18:1) (rxn08312), EC 2.7.7.41
   CTP + 1,2-dioctadec-11-enoyl-sn-glycerol 3-phosphate -> CDP-1,2-dioctadec-11-enoylglycerol + PPi + H+  (cytosol)
   Genes: KAJ8696838.1

362. Phosphatidylserine syntase (n-C18:1) (rxn09211), EC 2.7.8.8
   L-Serine + CDP-1,2-dioctadec-11-enoylglycerol -> phosphatidylserine dioctadec-11-enoyl + CMP + 2 H+  (cytosol)
   Genes: KAJ8700243.1

363. Phosphatidate phosphatase (n-C18:1) (rxn09068), EC 3.1.3.4
   H2O + 1,2-dioctadec-11-enoyl-sn-glycerol 3-phosphate -> 1,2-Diacyl-sn-glycerol dioctadec-11-enoyl + Phosphate + H+  (cytosol)
   Genes: KAJ8695069.1 or KAJ8699640.1

364. glycogen phosphorylase (rxn08611), EC 2.4.1.1
   branching glycogen + Phosphate -> Glucose-1-phosphate  (cytosol)
   Genes: KAJ8690782.1

365. glycogen phosphorylase (rxn13299), EC 2.4.1.1
   Glucose-1-phosphate -> Glycogen + Phosphate  (cytosol)
   Genes: KAJ8690782.1

366. UTP--glucose-1-phosphate uridylyltransferase. (rxn33895), EC 2.7.7.9
   50 Uracil Triphosphate + 50 Glucose-1-phosphate -> 50 Uracil Diphosphate + 50 PPi + Starch  (cytosol)
   Genes: KAJ8696273.1

367. alpha-amylase (rxn09952), EC 3.2.1.1
   Starch -> Dextrin  (cytosol)
   Genes: KAJ8699636.1 or KAJ8701160.1 or KAJ8701161.1 or KAJ8703371.1 or KAJ8703464.1

368. R06158 (rxn15590), EC 3.2.1.33
   H2O + Dextrin -> Amylose + ALPHA-D-GLUCOSE  (cytosol)
   Genes: KAJ8694795.1

369. 1,4-alpha-D-glucan:phosphate alpha-D-glucosyltransferase (rxn15563), EC 2.4.1.1
   Phosphate + Amylose -> Glucose-1-phosphate  (cytosol)
   Genes: KAJ8690782.1

370. UDP-Glucose Pyrophosphorylase (rxn33932), EC 2.7.7.9
   Glucose-1-phosphate + Uracil Triphosphate -> PPi + UDP-glucose  (cytosol)
   Genes: KAJ8696273.1

371. UDP-glucose:alpha-D-(1-3)-glucan 3-alpha-D-glucosyltransferase (rxn15561), EC 2.4.1.183
   UDP-glucose -> 1,3-alpha-D-Glucan + UDP  (cytosol)
   Genes: KAJ8700104.1

372. R06185 (rxn15594), EC 2.4.1.1
   Phosphate + Dextrin -> Glucose-1-phosphate + Amylose  (cytosol)
   Genes: KAJ8690782.1

373. Nucleoside Diphosphate Kinase (rxn34032), EC 2.7.4.6
   ATP + Uracil Diphosphate -> ADP + Uracil Triphosphate  (cytosol)
   Genes: KAJ8699651.1

374. Ribonucleoside-Diphosphate Reductase (rxn34047), EC 1.17.4.1
   Uracil Diphosphate + ReThio -> Deoxy-UDP + H2O + ThioS  (cytosol)
   Genes: KAJ8696617.1 or KAJ8698193.1 or KAJ8698194.1

375. dUDP Kinase (rxn34048), EC 2.7.4.6
   ATP + Deoxy-UDP -> ADP + dUTP  (cytosol)
   Genes: KAJ8699651.1

376. Lysophospholipase L1 (2-acylglycerophosphotidate, n-C12:0) (periplasm) (rxn08796), EC 3.1.1.5
   H2O + 1-dodecanoyl-sn-glycerol 3-phosphate <-> Glycerol-3-phosphate + ddca + H+  (cytosol)
   Genes: KAJ8702052.1

377. Lysophospholipase L1 (2-acylglycerophosphotidate, n-C14:0) (periplasm) (rxn08797), EC 3.1.1.5
   H2O + 1-tetradecanoyl-sn-glycerol 3-phosphate <-> H+ + Glycerol-3-phosphate + Myristic acid  (cytosol)
   Genes: KAJ8702052.1

378. Lysophospholipase L1 (2-acylglycerophosphotidate, n-C18:0) (periplasm) (rxn08801), EC 3.1.1.5
   H2O + 1-octadecanoyl-sn-glycerol 3-phosphate <-> ocdca + H+ + Glycerol-3-phosphate  (cytosol)
   Genes: KAJ8702052.1

379. Average MGDG Lipid (rxn33922), EC 2.3.1.15, 2.3.1.51, 2.4.1.46
   2 d + H2O + UDP-galactose + Glycerol-3-phosphate -> Phosphate + 2 CoA + MGDG + Uracil Diphosphate  (cytosol)
   Genes: KAJ8695069.1 or KAJ8697769.1 or KAJ8699640.1

380. Average DGDG Lipid (rxn33923), EC 2.3.1.15, 2.3.1.51, 2.4.1.184
   H2O + 2 UDP-galactose + Glycerol-3-phosphate + 2 d -> Phosphate + 2 CoA + 2,3-Di-O-acyl-1-O-(6-O-alpha-D-galactosyl-beta-D-galactosyl)-D- glycerol + 2 Uracil Diphosphate  (cytosol)
   Genes: KAJ8695069.1 or KAJ8697769.1 or KAJ8699640.1

381. Average SQDG Lipid (rxn33924), EC 2.3.1.15, 2.3.1.51, 3.1.3.4
   UDP-6-sulfoquinovose + H2O + Glycerol-3-phosphate + 2 d -> Sulfoquinovosyldiacyglycerol + Phosphate + 2 CoA + Uracil Diphosphate  (cytosol)
   Genes: KAJ8695069.1 or KAJ8697769.1 or KAJ8699640.1

382. Average PG Lipid (rxn33925), EC 2.3.1.15, 2.3.1.51, 2.7.7.41
   2 H2O + CTP + 2 Glycerol-3-phosphate + 2 C -> 2 Phosphate + 2 CoA + CMP + Phosphatidylglycerol  (cytosol)
   Genes: KAJ8696838.1 or KAJ8697039.1 or KAJ8697769.1

383. Average PG Lipid (rxn33926), EC 2.3.1.15, 2.3.1.51, 2.7.7.41
   2 H2O + CTP + 2 Glycerol-3-phosphate + 2 d -> 2 Phosphate + 2 CoA + CMP + Phosphatidylglycerol  (cytosol)
   Genes: KAJ8696838.1 or KAJ8697039.1 or KAJ8697769.1

384. Average PE Lipid (rxn33930), EC 2.3.1.15, 2.3.1.51, 2.7.7.41
   H2O + CTP + L-Serine + Glycerol-3-phosphate + 2 C -> 2 CoA + CO2 + PPi + CMP + Phosphatidylethanolamine  (cytosol)
   Genes: KAJ8696838.1 or KAJ8697769.1 or KAJ8700243.1

385. Acyl-CoA Synthetase (rxn33917), EC 6.2.1.3
   ATP + CoA + ocdca -> PPi + AMP + C  (cytosol)
   Genes: KAJ8690565.1

386. Lysophospholipase L1 (2-acylglycerophosphotidate, n-C14:1) (periplasm) (rxn08798), EC 3.1.1.5
   H2O + 1-tetradec-7-enoyl-sn-glycerol 3-phosphate -> tetradecenoate + 2 H+ + Glycerol-3-phosphate  (cytosol)
   Genes: KAJ8702052.1

387. Lysophospholipase L1 (2-acylglycerophosphotidate, n-C16:0) (periplasm) (rxn08799), EC 3.1.1.5
   H2O + 1-hexadecanoyl-sn-glycerol 3-phosphate -> 2 H+ + Glycerol-3-phosphate + Palmitate  (cytosol)
   Genes: KAJ8702052.1

388. retinyl palmitate hydrolyase (rxn20776), EC 3.1.1.1
   H2O + Retinol palmitate <-> 3,7-dimethyl-9-(2,6,6-trimethylcyclohex-1-en-1-yl)nona-2,4,6,8-tetraen-1-ol + H+ + Palmitate  (cytosol)
   Genes: KAJ8688757.1

389. Acyl-CoA Synthetase (rxn33911), EC 6.2.1.3
   ATP + CoA + Palmitate -> C + PPi + AMP  (cytosol)
   Genes: KAJ8690565.1

390. Lysophospholipase L1 (2-acylglycerophosphotidate, n-C16:1) (periplasm) (rxn08800), EC 3.1.1.5
   H2O + 1-hexadec-9-enoyl-sn-glycerol 3-phosphate -> hexadecenoate + 2 H+ + Glycerol-3-phosphate  (cytosol)
   Genes: KAJ8702052.1

391. Acyl-CoA Synthetase (rxn33913), EC 6.2.1.3
   ATP + CoA + hexadecenoate -> PPi + AMP + C  (cytosol)
   Genes: KAJ8690565.1

392. Lysophospholipase L1 (2-acylglycerophosphotidate, n-C18:1) (periplasm) (rxn08802), EC 3.1.1.5
   H2O + 1-octadec-11-enoyl-sn-glycerol 3-phosphate -> octadecenoate + 2 H+ + Glycerol-3-phosphate  (cytosol)
   Genes: KAJ8702052.1

393. Acyl-CoA Synthetase (rxn33918), EC 6.2.1.3
   ATP + CoA + octadecenoate -> PPi + AMP + C  (cytosol)
   Genes: KAJ8690565.1

394. Lysophospholipase L1 (2-acylglycerophosphoethanolamine, n-C12:0) (periplasm) (rxn08803), EC 3.1.1.5
   1-Acyl-sn-glycero-3-phosphoethanolamine dodecanoyl + H2O -> H+ + Glycerophosphoethanolamine + ddca  (cytosol)
   Genes: KAJ8702052.1

395. Lysophospholipase L1 (2-acylglycerophosphoethanolamine, n-C14:0) (periplasm) (rxn08804), EC 3.1.1.5
   1-Acyl-sn-glycero-3-phosphoethanolamine tetradecanoyl + H2O -> H+ + Glycerophosphoethanolamine + Myristic acid  (cytosol)
   Genes: KAJ8702052.1

396. Lysophospholipase L1 (2-acylglycerophosphoethanolamine, n-C14:1) (periplasm) (rxn08805), EC 3.1.1.5
   1-Acyl-sn-glycero-3-phosphoethanolamine tetradec-7-enoyl + H2O -> H+ + Glycerophosphoethanolamine + tetradecenoate  (cytosol)
   Genes: KAJ8702052.1

397. Lysophospholipase L1 (2-acylglycerophosphoethanolamine, n-C16:0) (periplasm) (rxn08806), EC 3.1.1.5
   1-Acyl-sn-glycero-3-phosphoethanolamine hexadecanoyl + H2O -> H+ + Palmitate + Glycerophosphoethanolamine  (cytosol)
   Genes: KAJ8702052.1

398. Lysophospholipase L1 (2-acylglycerophosphoethanolamine, n-C16:1) (periplasm) (rxn08807), EC 3.1.1.5
   1-Acyl-sn-glycero-3-phosphoethanolamine hexadec-9-enoyl + H2O -> H+ + Glycerophosphoethanolamine + hexadecenoate  (cytosol)
   Genes: KAJ8702052.1

399. Lysophospholipase L1 (2-acylglycerophosphoethanolamine, n-C18:0) (periplasm) (rxn08808), EC 3.1.1.5
   H2O + H+ + L-2-Lysophosphatidylethanolamine -> Glycerophosphoethanolamine + ocdca  (cytosol)
   Genes: KAJ8702052.1

400. Lysophospholipase L1 (2-acylglycerophosphoethanolamine, n-C18:1) (periplasm) (rxn08809), EC 3.1.1.5
   H2O + L-2-Lysophosphatidylethanolamine -> H+ + Glycerophosphoethanolamine + octadecenoate  (cytosol)
   Genes: KAJ8702052.1

401. Lysophospholipase L1 (2-acylglycerophosphoglycerol, n-C12:0) (periplasm) (rxn08810), EC 3.1.1.5
   1-Acyl-sn-glycero-3-phosphoglycerol dodecanoyl + H2O -> Glycerophosphoglycerol + H+ + ddca  (cytosol)
   Genes: KAJ8702052.1

402. Lysophospholipase L1 (2-acylglycerophosphoglycerol, n-C14:0) (periplasm) (rxn08811), EC 3.1.1.5
   1-Acyl-sn-glycero-3-phosphoglycerol tetradecanoyl + H2O -> H+ + Glycerophosphoglycerol + Myristic acid  (cytosol)
   Genes: KAJ8702052.1

403. Lysophospholipase L1 (2-acylglycerophosphoglycerol, n-C14:1) (periplasm) (rxn08812), EC 3.1.1.5
   1-Acyl-sn-glycero-3-phosphoglycerol tetradec-7-enoyl + H2O -> H+ + Glycerophosphoglycerol + tetradecenoate  (cytosol)
   Genes: KAJ8702052.1

404. Lysophospholipase L1 (2-acylglycerophosphoglycerol, n-C16:0) (periplasm) (rxn08813), EC 3.1.1.5
   1-Acyl-sn-glycero-3-phosphoglycerol hexadecanoyl + H2O -> H+ + Palmitate + Glycerophosphoglycerol  (cytosol)
   Genes: KAJ8702052.1

405. Lysophospholipase L1 (2-acylglycerophosphoglycerol, n-C16:1) (periplasm) (rxn08814), EC 3.1.1.5
   1-Acyl-sn-glycero-3-phosphoglycerol hexadec-9-enoyl + H2O -> H+ + Glycerophosphoglycerol + hexadecenoate  (cytosol)
   Genes: KAJ8702052.1

406. Lysophospholipase L1 (2-acylglycerophosphoglycerol, n-C18:0) (periplasm) (rxn08815), EC 3.1.1.5
   1-Acyl-sn-glycero-3-phosphoglycerol octadecanoyl + H2O -> H+ + ocdca + Glycerophosphoglycerol  (cytosol)
   Genes: KAJ8702052.1

407. Lysophospholipase L1 (2-acylglycerophosphoglycerol, n-C18:1) (periplasm) (rxn08816), EC 3.1.1.5
   1-Acyl-sn-glycero-3-phosphoglycerol octadec-11-enoyl + H2O -> H+ + Glycerophosphoglycerol + octadecenoate  (cytosol)
   Genes: KAJ8702052.1

408. Lysophospholipase L2 (2-acylglycerophosphotidate, n-C12:0) (rxn08817), EC 3.1.1.5
   2-dodecanoyl-sn-glycerol 3-phosphate + H2O -> 2 H+ + Glycerol-3-phosphate + ddca  (cytosol)
   Genes: KAJ8702052.1

409. Lysophospholipase L2 (2-acylglycerophosphotidate, n-C14:0) (rxn08818), EC 3.1.1.5
   2-tetradecanoyl-sn-glycerol 3-phosphate + H2O -> 2 H+ + Glycerol-3-phosphate + Myristic acid  (cytosol)
   Genes: KAJ8702052.1

410. Lysophospholipase L2 (2-acylglycerophosphotidate, n-C14:1) (rxn08819), EC 3.1.1.5
   2-tetradec-7-enoyl-sn-glycerol 3-phosphate + H2O -> 2 H+ + Glycerol-3-phosphate + tetradecenoate  (cytosol)
   Genes: KAJ8702052.1

411. Lysophospholipase L2 (2-acylglycerophosphotidate, n-C16:0) (rxn08820), EC 3.1.1.5
   2-hexadecanoyl-sn-glycerol 3-phosphate + H2O -> 2 H+ + Glycerol-3-phosphate + Palmitate  (cytosol)
   Genes: KAJ8702052.1

412. Lysophospholipase L2 (2-acylglycerophosphotidate, n-C16:1) (rxn08821), EC 3.1.1.5
   2-hexadec-9-enoyl-sn-glycerol 3-phosphate + H2O -> 2 H+ + Glycerol-3-phosphate + hexadecenoate  (cytosol)
   Genes: KAJ8702052.1

413. Lysophospholipase L2 (2-acylglycerophosphotidate, n-C18:0) (rxn08822), EC 3.1.1.5
   2-octadecanoyl-sn-glycerol 3-phosphate + H2O -> 2 H+ + Glycerol-3-phosphate + ocdca  (cytosol)
   Genes: KAJ8702052.1

414. Lysophospholipase L2 (2-acylglycerophosphotidate, n-C18:1) (rxn08823), EC 3.1.1.5
   2-octadec-11-enoyl-sn-glycerol 3-phosphate + H2O -> 2 H+ + Glycerol-3-phosphate + octadecenoate  (cytosol)
   Genes: KAJ8702052.1

415. Lysophospholipase L2 (2-acylglycerophosphoethanolamine, n-C12:0) (rxn08838), EC 3.1.1.5
   2-Acyl-sn-glycero-3-phosphoethanolamine dodecanoyl + H2O -> H+ + Glycerophosphoethanolamine + ddca  (cytosol)
   Genes: KAJ8702052.1

416. Lysophospholipase L2 (2-acylglycerophosphoethanolamine, n-C14:0) (rxn08839), EC 3.1.1.5
   2-Acyl-sn-glycero-3-phosphoethanolamine tetradecanoyl + H2O -> H+ + Glycerophosphoethanolamine + Myristic acid  (cytosol)
   Genes: KAJ8702052.1

417. Lysophospholipase L2 (2-acylglycerophosphoethanolamine, n-C14:1) (rxn08840), EC 3.1.1.5
   2-Acyl-sn-glycero-3-phosphoethanolamine tetradec-7-enoyl + H2O -> H+ + Glycerophosphoethanolamine + tetradecenoate  (cytosol)
   Genes: KAJ8702052.1

418. Lysophospholipase L2 (2-acylglycerophosphoethanolamine, n-C16:0) (rxn08841), EC 3.1.1.5
   2-Acyl-sn-glycero-3-phosphoethanolamine (n-C16:0) + H2O -> H+ + Palmitate + Glycerophosphoethanolamine  (cytosol)
   Genes: KAJ8702052.1

419. Lysophospholipase L2 (2-acylglycerophosphoethanolamine, n-C16:1) (rxn08842), EC 3.1.1.5
   2-Acyl-sn-glycero-3-phosphoethanolamine hexadec-9-enoyl + H2O -> H+ + Glycerophosphoethanolamine + hexadecenoate  (cytosol)
   Genes: KAJ8702052.1

420. Lysophospholipase L2 (2-acylglycerophosphoethanolamine, n-C18:0) (rxn08843), EC 3.1.1.5
   2-Acyl-sn-glycero-3-phosphoethanolamine (n-C18:0) + H2O -> H+ + Glycerophosphoethanolamine + ocdca  (cytosol)
   Genes: KAJ8702052.1

421. Lysophospholipase L2 (2-acylglycerophosphoethanolamine, n-C18:1) (rxn08844), EC 3.1.1.5
   2-Acyl-sn-glycero-3-phosphoethanolamine octadec-11-enoyl + H2O -> H+ + Glycerophosphoethanolamine + octadecenoate  (cytosol)
   Genes: KAJ8702052.1

422. Lysophospholipase L2 (2-acylglycerophosphoglycerol, n-C12:0) (rxn08845), EC 3.1.1.5
   2-Acyl-sn-glycero-3-phosphoglycerol dodecanoyl + H2O -> H+ + ddca + Glycerophosphoglycerol  (cytosol)
   Genes: KAJ8702052.1

423. Lysophospholipase L2 (2-acylglycerophosphoglycerol, n-C14:0) (rxn08846), EC 3.1.1.5
   2-Acyl-sn-glycero-3-phosphoglycerol tetradecanoyl + H2O -> H+ + Glycerophosphoglycerol + Myristic acid  (cytosol)
   Genes: KAJ8702052.1

424. Lysophospholipase L2 (2-acylglycerophosphoglycerol, n-C14:1) (rxn08847), EC 3.1.1.5
   2-Acyl-sn-glycero-3-phosphoglycerol tetradec-7-enoyl + H2O -> H+ + Glycerophosphoglycerol + tetradecenoate  (cytosol)
   Genes: KAJ8702052.1

425. Lysophospholipase L2 (2-acylglycerophosphoglycerol, n-C16:0) (rxn08848), EC 3.1.1.5
   2-Acyl-sn-glycero-3-phosphoglycerol hexadecanoyl + H2O -> H+ + Palmitate + Glycerophosphoglycerol  (cytosol)
   Genes: KAJ8702052.1

426. Lysophospholipase L2 (2-acylglycerophosphoglycerol, n-C16:1) (rxn08849), EC 3.1.1.5
   2-Acyl-sn-glycero-3-phosphoglycerol hexadec-9-enoyl + H2O -> H+ + Glycerophosphoglycerol + hexadecenoate  (cytosol)
   Genes: KAJ8702052.1

427. Lysophospholipase L2 (2-acylglycerophosphoglycerol, n-C18:0) (rxn08850), EC 3.1.1.5
   2-Acyl-sn-glycero-3-phosphoglycerol octadecanoyl + H2O -> H+ + ocdca + Glycerophosphoglycerol  (cytosol)
   Genes: KAJ8702052.1

428. Lysophospholipase L2 (2-acylglycerophosphoglycerol, n-C18:1) (rxn08851), EC 3.1.1.5
   2-Acyl-sn-glycero-3-phosphoglycerol octadec-11-enoyl + H2O -> H+ + Glycerophosphoglycerol + octadecenoate  (cytosol)
   Genes: KAJ8702052.1

429. Lysyl-tRNA synthetase (rxn08857), EC 6.1.1.6
   ATP + L-Lysine + tRNA(Lys) -> L-Lysine-tRNA (Lys) + PPi + AMP + H+  (cytosol)
   Genes: KAJ8693379.1

430. phosphatidylglycerol phosphate phosphatase (n-C14:0) (rxn09101), EC 3.1.3.27
   Phosphatidylglycerophosphate didodecanoyl + H2O -> Phosphatidylglycerol didodecanoyl + Phosphate + H+  (cytosol)
   Genes: KAJ8697039.1

431. phosphatidylglycerol phosphate phosphatase (n-C14:0) (rxn09102), EC 3.1.3.27
   Phosphatidylglycerophosphate ditetradecanoyl + H2O -> Phosphatidylglycerol ditetradecanoyl + Phosphate + H+  (cytosol)
   Genes: KAJ8697039.1

432. phosphatidylglycerol phosphate phosphatase (n-C14:1) (rxn09103), EC 3.1.3.27
   Phosphatidylglycerophosphate ditetradec-7-enoyl + H2O -> Phosphatidylglycerol ditetradec-7-enoyl + Phosphate + H+  (cytosol)
   Genes: KAJ8697039.1

433. phosphatidylglycerol phosphate phosphatase (n-C16:0) (rxn09104), EC 3.1.3.27
   Phosphatidylglycerophosphate dihexadecanoyl + H2O -> Phosphatidylglycerol dihexadecanoyl + Phosphate + H+  (cytosol)
   Genes: KAJ8697039.1

434. phosphatidylglycerol phosphate phosphatase (n-C16:1) (rxn09105), EC 3.1.3.27
   Phosphatidylglycerophosphate dihexadec-9-enoyl + H2O -> Phosphatidylglycerol dihexadec-9-enoyl + Phosphate + H+  (cytosol)
   Genes: KAJ8697039.1

435. phosphatidylglycerol phosphate phosphatase (n-C18:0) (rxn09106), EC 3.1.3.27
   Phosphatidylglycerophosphate dioctadecanoyl + H2O -> Phosphatidylglycerol dioctadecanoyl + Phosphate + H+  (cytosol)
   Genes: KAJ8697039.1

436. phosphatidylglycerol phosphate phosphatase (n-C18:1) (rxn09107), EC 3.1.3.27
   Phosphatidylglycerophosphate dioctadec-11-enoyl + H2O -> Phosphatidylglycerol dioctadec-11-enoyl + Phosphate + H+  (cytosol)
   Genes: KAJ8697039.1

437. protoporphyrinogen oxidase (aerobic) (rxn09179), EC 1.3.3.4
   1.5 O2 + ProtoporphyrinogenIX -> 3 H2O + Protoporphyrin  (cytosol)
   Genes: KAJ8693728.1

438. fatty-acid--CoA ligase (octadecynoate) (rxn09447), EC 6.2.1.3
   octadecynoate + ATP + CoA -> Octadecynoyl-CoA + PPi + AMP  (cytosol)
   Genes: KAJ8690565.1

439. Complex I dehydrogenase (rxn09523), EC 1.6.5.2, 1.6.5.3, 1.6.5.9
   NADH + H+ + Ubiquinone-6 -> NAD + Ubiquinol-6  (cytosol)
   Genes: KAJ8689812.1

440. Exo-1,3-beta-glucan glucohydrase, extracellular (rxn09611), EC 3.2.1.39
   1,3-beta-Glucan + H2O -> D-Glucose  (cytosol)
   Genes: KAJ8698523.1

441. beta-glucosidase (rxn09979), EC 3.2.1.21
   beta-Methylglucoside + H2O -> D-Glucose + Methanol  (cytosol)
   Genes: KAJ8688778.1 or KAJ8690707.1 or KAJ8690708.1 or KAJ8690892.1 or KAJ8693335.1 or KAJ8693472.1 or KAJ8697292.1 or KAJ8697509.1 or KAJ8698579.1 or KAJ8698580.1 or KAJ8699058.1 or KAJ8699131.1 or KAJ8699666.1 or KAJ8701148.1 or KAJ8701149.1 or KAJ8702868.1 or KAJ8703539.1

442. a-galactosidase (galactose oligosaccharides) (rxn09984), EC 3.2.1.22
   Galactose oligosaccharide + H2O -> H+ + Galactose  (cytosol)
   Genes: KAJ8689546.1 or KAJ8691649.1 or KAJ8693945.1 or KAJ8693946.1 or KAJ8693947.1 or KAJ8693954.1 or KAJ8693956.1 or KAJ8693957.1 or KAJ8694672.1 or KAJ8694707.1

443. alpha-N-arabinofuranosidase (rxn09988), EC 3.2.1.55
   Arabinan + 3 H2O -> 3 L-Arabinose  (cytosol)
   Genes: KAJ8689218.1 or KAJ8693022.1 or KAJ8693023.1 or KAJ8695564.1 or KAJ8696604.1 or KAJ8699730.1

444. fatty-acid--CoA ligase (Iso-C16:1) (rxn10019), EC 6.2.1.3
   Fatty acid (Iso-C16:1) + ATP + CoA -> Iso-C16:1 CoA + PPi + AMP + H+  (cytosol)
   Genes: KAJ8690565.1

445. fatty-acid--CoA ligase (anteiso-C17:1) (rxn10020), EC 6.2.1.3
   Fatty acid (Anteiso-C17:1) + ATP + CoA -> Anteiso-C17:1 CoA + PPi + AMP + H+  (cytosol)
   Genes: KAJ8690565.1

446. fatty-acid--CoA ligase (Iso-C17:1) (rxn10021), EC 6.2.1.3
   Fatty acid (Iso-C17:1) + ATP + CoA -> Iso-C17:1 CoA + PPi + AMP + H+  (cytosol)
   Genes: KAJ8690565.1

447. Phosphatidylglycerol phosphate phosphatase (Ecoli) (rxn10107), EC 3.1.3.27
   H2O + Phosphatidylglycerophosphate -> Phospatidylglycerol (Ecoli) + Phosphate  (cytosol)
   Genes: KAJ8697039.1

448. palmitoyl-1-acylglycerol-3-phosphate O-acyltransferase (rxn10211), EC 2.3.1.51
   Palmitoyl-CoA + 1-hexadecanoyl-sn-glycerol 3-phosphate -> CoA + 1,2-dihexadecanoyl-sn-glycerol 3-phosphate  (cytosol)
   Genes: KAJ8697769.1

449. myristoyl-1-acylglycerol-3-phosphate O-acyltransferase (rxn10212), EC 2.3.1.51
   H+ + Myristoyl-CoA + 1-tetradecanoyl-sn-glycerol 3-phosphate -> CoA + 1,2-ditetradecanoyl-sn-glycerol 3-phosphate  (cytosol)
   Genes: KAJ8697769.1

450. isoheptadecanoyl-Phosphatidylglycerophosphate phosphohydrolase (rxn10265), EC 3.1.3.27
   Diisoheptadecanoylphosphatidylglycerophosphate + H2O -> Diisoheptadecanoylphosphatidylglycerol + Phosphate + H+  (cytosol)
   Genes: KAJ8697039.1

451. anteisoheptadecanoyl-Phosphatidylglycerophosphate phosphohydrolase (rxn10266), EC 3.1.3.27
   Dianteisoheptadecanoylphosphatidylglycerophosphate + H2O -> Dianteisoheptadecanoylphosphatidylglycerol + Phosphate + H+  (cytosol)
   Genes: KAJ8697039.1

452. isotetradecanoyl-Phosphatidylglycerophosphate phosphohydrolase (rxn10267), EC 3.1.3.27
   Diisotetradecanoylphosphatidylglycerophosphate + H2O -> Diisotetradecanoylphosphatidylglycerol + Phosphate + H+  (cytosol)
   Genes: KAJ8697039.1

453. isopentadecanoyl-Phosphatidylglycerophosphate phosphohydrolase (rxn10268), EC 3.1.3.27
   Diisopentadecanoylphosphatidylglycerophosphate + H2O -> Diisopentadecanoylphosphatidylglycerol + Phosphate + H+  (cytosol)
   Genes: KAJ8697039.1

454. anteisopentadecanoyl-Phosphatidylglycerophosphate phosphohydrolase (rxn10269), EC 3.1.3.27
   Dianteisopentadecanoylphosphatidylglycerophosphate + H2O -> Dianteisopentadecanoylphosphatidylglycerol + Phosphate + H+  (cytosol)
   Genes: KAJ8697039.1

455. isohexadecanoyl-Phosphatidylglycerophosphate phosphohydrolase (rxn10270), EC 3.1.3.27
   Diisohexadecanoylphosphatidylglycerophosphate + H2O -> Diisohexadecanoylphosphatidylglycerol + Phosphate + H+  (cytosol)
   Genes: KAJ8697039.1

456. glycogen phosphorylase (rxn10363), EC 2.4.1.1
   Phosphate + branching glycogen -> glycogen(n-1)branch + Glucose-1-phosphate  (cytosol)
   Genes: KAJ8690782.1

457. fatty-acid--CoA ligase (Iso-C14:0) (rxn10404), EC 6.2.1.3
   ATP + CoA + fa1 -> PPi + AMP + Iso-C14:0 CoA  (cytosol)
   Genes: KAJ8690565.1

458. fatty-acid--CoA ligase (anteiso-C15:0) (rxn10405), EC 6.2.1.3
   ATP + CoA + fa4 -> PPi + AMP + Anteiso-C15:0 CoA  (cytosol)
   Genes: KAJ8690565.1

459. fatty-acid--CoA ligase (Iso-C15:0) (rxn10406), EC 6.2.1.3
   ATP + CoA + fa3 -> PPi + AMP + Iso-C15:0 CoA  (cytosol)
   Genes: KAJ8690565.1

460. fatty-acid--CoA ligase (Iso-C16:0) (rxn10407), EC 6.2.1.3
   ATP + CoA + fa6 -> PPi + AMP + Iso-C16:0 CoA  (cytosol)
   Genes: KAJ8690565.1

461. fatty-acid--CoA ligase (anteiso-C17:0) (rxn10408), EC 6.2.1.3
   ATP + CoA + fa12 -> PPi + AMP + Anteiso-C17:0 CoA  (cytosol)
   Genes: KAJ8690565.1

462. fatty-acid--CoA ligase (Iso-C17:0) (rxn10409), EC 6.2.1.3
   ATP + CoA + fa11 -> PPi + AMP + Iso-C17:0 CoA  (cytosol)
   Genes: KAJ8690565.1

463. PGPP_HP (rxn10989), EC 3.1.3.27
   PhosphatidylglycerolphosphateHpspecific + H2O -> PhosphatidylglycerolHpspecific + Phosphate  (cytosol)
   Genes: KAJ8697039.1

464. TMDSf (rxn11007), EC 2.1.1.45
   FMNH2 + 5-10-Methylenetetrahydrofolate + dUMP <-> FMN + Tetrahydrofolate + dTMP  (cytosol)
   Genes: KAJ8698696.1 or KAJ8702130.1

465. bifunctional dihydrofolate reductase-thymidylate synthase 1 / DHFR-TS (THY-1) (rxn00685), EC 1.5.1.3
   NAD + Tetrahydrofolate -> Folate + NADH + 3 H+  (cytosol)
   Genes: KAJ8702563.1

466. 5,6,7,8-Tetrahydrofolate:NADP+ oxidoreductase (rxn00687), EC 1.5.1.3
   NADP + Tetrahydrofolate -> NADPH + 3 H+ + Folate  (cytosol)
   Genes: KAJ8702563.1

467. capecitabine hydrolase (rxn11748), EC 3.1.1.1
   Capecitabine -> 5'-Deoxy-5-fluorocytidine  (cytosol)
   Genes: KAJ8688757.1

468. rxn11753, EC 1.14.14.1
   Tegafur -> 5-FU  (cytosol)
   Genes: KAJ8702959.1

469. rxn11783, EC 3.1.1.1
   Irinotecan -> SN-38  (cytosol)
   Genes: KAJ8688757.1

470. rxn11786, EC 3.1.1.1
   SN-38 -> NPC  (cytosol)
   Genes: KAJ8688757.1

471. cytochrome P450, CYP711 clan  [SP:A8ITR3_CHLRE] (rxn11792), EC 1.14.14.1
   Codeine -> Norcodeine  (cytosol)
   Genes: KAJ8702959.1

472. Trihexosylceramide galactohydrolase (rxn11988), EC 3.2.1.22, 3.2.1.47
   H2O + Trihexosylceramide -> Galactose + LacCer  (cytosol)
   Genes: KAJ8689546.1 or KAJ8691649.1 or KAJ8693945.1 or KAJ8693946.1 or KAJ8693947.1 or KAJ8693954.1 or KAJ8693956.1 or KAJ8693957.1 or KAJ8694672.1 or KAJ8694707.1

473. 3-isopropylmalate dehydratase (rxn12193), EC 4.2.1.33
   2-Isopropylmalate <-> 3-Isopropylmalate  (cytosol)
   Genes: KAJ8698140.1

474. 3-isopropylmalate dehydrogenase (rxn11245), EC 1.1.1.85
   NAD + 3-Isopropylmalate -> NADH + CO2 + 4MOP  (cytosol)
   Genes: KAJ8698526.1

475. Vanillin: NAD oxidoreductase (34dhbald) (rxn12681), EC 1.2.1.67
   Protocatechualdehyde + H2O + NAD <-> Protocatechuate + NADH + 2 H+  (cytosol)
   Genes: KAJ8694356.1 or KAJ8703549.1

476. (1->4)-alpha-D-galacturonan lyase (rxn14066), EC 4.2.2.2
   -> Oligosaccharides with 4-deoxy-alpha-D-gluc-4-enuronosyl group  (cytosol)
   Genes: KAJ8688976.1 or KAJ8688986.1 or KAJ8690989.1 or KAJ8692720.1 or KAJ8692892.1 or KAJ8693339.1 or KAJ8695772.1 or KAJ8695777.1 or KAJ8697493.1 or KAJ8697575.1 or KAJ8697577.1 or KAJ8699942.1 or KAJ8703541.1

477. L-cystathionine cysteine-lyase (rxn14190), EC 4.4.1.1
   Cytidine -> L-Cysteine + 2-Aminobut-2-enoate  (cytosol)
   Genes: KAJ8701329.1

478. 2-Aminobut-2-enoate aminohydrolase (spontaneous) (rxn14167), EC 4.4.1.1, 4.4.1.11, 4.4.1.2
   2-Aminobut-2-enoate + H2O -> NH3 + 2-Oxobutyrate  (cytosol)
   Genes: KAJ8701329.1

479. 4-beta-D-mannan mannanohydrolase (rxn14221), EC 3.2.1.78
   H2O -> 1,4-beta-D-Mannooligosaccharide  (cytosol)
   Genes: KAJ8696185.1 or KAJ8696186.1 or KAJ8696189.1

480. beta-D-mannoside mannohydrolase (rxn14256), EC 3.2.1.25
   beta-D-Mannoside + H2O -> D-Mannose + ROH  (cytosol)
   Genes: KAJ8691940.1 or KAJ8695956.1 or KAJ8698616.1 or KAJ8698617.1

481. N-linked-glycopeptide-(N-acetyl-beta-D-glucosaminyl)-L-asparagineamidohydrolase (rxn14348), EC 3.5.1.52
   4-N-(N-Acetyl-D-glucosaminyl)-protein + H2O -> N-Acetyl-beta-D-glucosaminylamine + Peptide L-aspartate  (cytosol)
   Genes: KAJ8700143.1 or KAJ8700144.1

482. acyl-ACP:1-acyl-sn-glycerol-3-phosphate 2-O-acyltransferase (rxn14402), EC 2.3.1.51
   1-Acyl-sn-glycerol 3-phosphate + Acyl-[acyl-carrier protein] -> 1,2-diacyl-sn-glycerol 3-phosphate + ACP  (cytosol)
   Genes: KAJ8697769.1

483. polyphosphate polyphosphohydrolase (rxn15000), EC 3.6.1.10
   (Phosphate)n + H2O -> 2 Oligophosphate  (cytosol)
   Genes: KAJ8697835.1

484. Deoxynucleoside triphosphate:DNA deoxynucleotidyltransferase (rxn15041), EC 2.7.7.31, 2.7.7.49, 2.7.7.7
   Deoxynucleoside triphosphate -> DNA + PPi  (cytosol)
   Genes: KAJ8692981.1 or KAJ8693188.1 or KAJ8694871.1 or KAJ8695119.1 or KAJ8695120.1 or KAJ8699718.1 or KAJ8699719.1 or KAJ8702610.1

485. (Deoxyribonucleotide)n:5'-phospho-(deoxyribonucleotide)m ligase (AMP-forming) (rxn15042), EC 6.5.1.1
   DNA 5'-phosphate + ATP -> PPi + AMP + DNA  (cytosol)
   Genes: KAJ8698986.1 or KAJ8698987.1

486. Cellobiose:oxygen 1-oxidoreductase (rxn15197), EC 1.1.99.18
   O2 + alpha-Cellobiose -> H2O2 + Cellobiose-1,5-lactone  (cytosol)
   Genes: KAJ8689864.1

487. Cellobiose:(acceptor) 1-oxidoreductase (rxn15199), EC 1.1.99.18
   alpha-Cellobiose + A -> Cellobiose-1,5-lactone + AH2  (cytosol)
   Genes: KAJ8689864.1

488. Cellobiose:quinone 1-oxidoreductase (rxn15322), EC 1.1.99.18
   C15602 + alpha-Cellobiose -> Reduced quinone + Cellobiose-1,5-lactone  (cytosol)
   Genes: KAJ8689864.1

489. Trihexosylceramide galactohydrolase (rxn15415), EC 3.2.1.22
   H2O + Trihexosylceramide -> beta D-Galactose + LacCer  (cytosol)
   Genes: KAJ8689546.1 or KAJ8691649.1 or KAJ8693945.1 or KAJ8693946.1 or KAJ8693947.1 or KAJ8693954.1 or KAJ8693956.1 or KAJ8693957.1 or KAJ8694672.1 or KAJ8694707.1

490. Trihexosylceramide galactohydrolase (rxn15416), EC 3.2.1.22
   H2O + Trihexosylceramide -> alpha-D-Galactose + LacCer  (cytosol)
   Genes: KAJ8689546.1 or KAJ8691649.1 or KAJ8693945.1 or KAJ8693946.1 or KAJ8693947.1 or KAJ8693954.1 or KAJ8693956.1 or KAJ8693957.1 or KAJ8694672.1 or KAJ8694707.1

491. Cyanoglycoside glucohydrolase (rxn15501), EC 3.2.1.21
   H2O + Cyanoglycoside -> beta-D-Glucose + Cyanohydrin  (cytosol)
   Genes: KAJ8688778.1 or KAJ8690707.1 or KAJ8690708.1 or KAJ8690892.1 or KAJ8693335.1 or KAJ8693472.1 or KAJ8697292.1 or KAJ8697509.1 or KAJ8698579.1 or KAJ8698580.1 or KAJ8699058.1 or KAJ8699131.1 or KAJ8699666.1 or KAJ8701148.1 or KAJ8701149.1 or KAJ8702868.1 or KAJ8703539.1

492. Cyanoglycoside glucohydrolase (rxn15502), EC 3.2.1.21
   H2O + Cyanoglycoside -> Cyanohydrin + ALPHA-D-GLUCOSE  (cytosol)
   Genes: KAJ8688778.1 or KAJ8690707.1 or KAJ8690708.1 or KAJ8690892.1 or KAJ8693335.1 or KAJ8693472.1 or KAJ8697292.1 or KAJ8697509.1 or KAJ8698579.1 or KAJ8698580.1 or KAJ8699058.1 or KAJ8699131.1 or KAJ8699666.1 or KAJ8701148.1 or KAJ8701149.1 or KAJ8702868.1 or KAJ8703539.1

493. Gal-beta1->3GalNAc-beta1->4Gal-beta1->4Glc-beta1->1'Cer galactohydrolase (rxn15513), EC 3.2.1.23
   H2O + GA1 -> beta D-Galactose + GA2  (cytosol)
   Genes: KAJ8691012.1 or KAJ8691652.1 or KAJ8691653.1 or KAJ8691682.1 or KAJ8695379.1

494. Gal-beta1->3GalNAc-beta1->4Gal-beta1->4Glc-beta1->1'Cer galactohydrolase (rxn15514), EC 3.2.1.23
   H2O + GA1 -> alpha-D-Galactose + GA2  (cytosol)
   Genes: KAJ8691012.1 or KAJ8691652.1 or KAJ8691653.1 or KAJ8691682.1 or KAJ8695379.1

495. 1,4-beta-D-Glucan glucohydrolase (rxn15575), EC 3.2.1.21
   Cellulose + H2O -> beta-D-Glucose  (cytosol)
   Genes: KAJ8688778.1 or KAJ8690707.1 or KAJ8690708.1 or KAJ8690892.1 or KAJ8693335.1 or KAJ8693472.1 or KAJ8697292.1 or KAJ8697509.1 or KAJ8698579.1 or KAJ8698580.1 or KAJ8699058.1 or KAJ8699131.1 or KAJ8699666.1 or KAJ8701148.1 or KAJ8701149.1 or KAJ8702868.1 or KAJ8703539.1